output_pathwaytools_IAI1 (PaulineGHG/aucomana): genome-scale metabolic model of an organism or community that the file does not name (continued)
- crotonyl-CoA/ethylmalonyl-CoA/hydroxybutyryl-CoA cycle (engineered): 2, 3
- beta-(1,4)-mannan degradation: 2, 3
- beta-1,4-D-mannosyl-N-acetyl-D-glucosamine degradation: 2, 3
- 1,5-anhydrofructose degradation: 2, 2
- D-mannose degradation I: 2, 34
- formate assimilation into 5,10-methylenetetrahydrofolate: 2, 1
- reductive acetyl coenzyme A pathway I (homoacetogenic bacteria): 2, 1
- conversion of succinate to propanoate: 2, 2
- peptidoglycan biosynthesis I (meso-diaminopimelate containing): 2, 2
- NAD phosphorylation and dephosphorylation: 2, 3
- NAD phosphorylation and transhydrogenation: 2, 3
- aerobic respiration I (cytochrome c): 2, 11
- NADH to cytochrome bd oxidase electron transfer I: 2, 12
- NAD salvage pathway III (to nicotinamide riboside): 2, 2
- nitrate reduction V (assimilatory): 2, 11
- hydroxymethylpyrimidine salvage: 2, 2
- superpathway of ornithine degradation: 2, 2
- oxalate degradation II: 2, 2
- CO2 fixation into oxaloacetate (anaplerotic): 2, 3
- chitin biosynthesis: 2, 2
- L-cysteine biosynthesis IX (Trichomonas vaginalis): 2, 2
- phosphatidylglycerol biosynthesis II (non-plastidic): 2, 3
- phosphatidylglycerol biosynthesis I (plastidic): 2, 3
- cardiolipin biosynthesis II: 2, 3
- cardiolipin biosynthesis III: 2, 3
- L-phenylalanine degradation II (anaerobic): 2, 3
- phosphatidylethanolamine biosynthesis I: 2, 2
- starch degradation V: 2, 2
- phosphatidylcholine acyl editing: 2, 2
- L-phenylalanine biosynthesis III (cytosolic, plants): 2, 2
- glutathione-glutaredoxin redox reactions: 2, 3
- L-arginine degradation VI (arginase 2 pathway): 2, 1
- L-proline biosynthesis III: 2, 1
- pyruvate fermentation to acetate V: 2, 4
- hydrogen to fumarate electron transfer: 2, 8
- glycerol-3-phosphate to fumarate electron transfer: 2, 7
- canavanine biosynthesis: 2, 2
- 4-chloronitrobenzene degradation: 2, 2
- L-phenylalanine degradation III: 2, 6
- pyruvate to cytochrome bd oxidase electron transfer: 2, 6
- colanic acid (Escherichia coli K12) biosynthesis: 2, 2
- tRNA methylation (yeast): 2, 2
- two-component alkanesulfonate monooxygenase: 2, 4
- thiamine diphosphate biosynthesis II (Bacillus): 2, 2
- thiamine diphosphate biosynthesis I (E. coli): 2, 2
- chitin degradation II (Vibrio): 2, 1
- selenate reduction: 2, 2
- NADH repair (prokaryotes): 2, 0
- NADH repair: 2, 0
- lipoate salvage II: 2, 1
- diacylglycerol and triacylglycerol biosynthesis: 2, 2
- ethylene biosynthesis II (microbes): 2, 1
- phospholipid remodeling (phosphatidylethanolamine, yeast): 2, 4
- [2Fe-2S] iron-sulfur cluster biosynthesis: 2, 1
- dimethyl sulfide degradation II (oxidation): 2, 1
- L-methionine degradation II: 2, 0
- glutathione-mediated detoxification I: 2, 0
- felinine and 3-methyl-3-sulfanylbutan-1-ol biosynthesis: 2, 0
- nitrate reduction IX (dissimilatory): 2, 12
- D-arginine degradation: 2, 1
- dissimilatory sulfate reduction I (to hydrogen sufide)): 2, 3
- homofuraneol biosynthesis: 2, 0
- adeninyl adenosylcobamide biosynthesis from adenosylcobinamide-GDP: 2, 2
- benzimidazolyl adenosylcobamide biosynthesis from adenosylcobinamide-GDP: 2, 2
- 5-methylbenzimidazolyl adenosylcobamide biosynthesis from adenosylcobinamide-GDP: 2, 2
- 2-methyladeninyl adenosylcobamide biosynthesis from adenosylcobinamide-GDP: 2, 2
- ophthalmate biosynthesis: 2, 3
- NADPH repair (prokaryotes): 2, 0
- NADPH repair (eukaryotes): 2, 0
- bryostatin biosynthesis: 2, 1
- pederin biosynthesis: 2, 1
- anandamide biosynthesis I: 2, 3
- fructosyllysine and glucosyllysine metabolism: 2, 1
- bis(guanylyl molybdopterin) cofactor sulfurylation: 2, 1
- long chain fatty acid ester synthesis (engineered): 2, 2
- pyruvate fermentation to acetate VIII: 2, 2
- phytate degradation I: 2, 2
- trehalose biosynthesis II: 2, 2
- lipoate salvage I: 2, 1
- cob(II)yrinate a,c-diamide biosynthesis I (early cobalt insertion): 2, 2
- siroheme biosynthesis: 2, 2
- factor 430 biosynthesis: 2, 2
- cob(II)yrinate a,c-diamide biosynthesis II (late cobalt incorporation): 2, 2
- di-trans,poly-cis-undecaprenyl phosphate biosynthesis: 2, 5
- spermine and spermidine degradation I: 2, 1
- queuosine biosynthesis III (queuosine salvage): 2, 2
- polymyxin resistance: 2, 2
- lipoate biosynthesis and incorporation II: 2, 2
- hydrogen to trimethylamine N-oxide electron transfer: 2, 6
- succinate to cytochrome bd oxidase electron transfer: 2, 9
- oleate beta-oxidation (thioesterase-dependent, yeast): 2, 4
- methylphosphonate degradation I: 2, 8
- indole-3-acetate biosynthesis II: 2, 3
- spermidine biosynthesis I: 2, 2
- assimilatory sulfate reduction III: 2, 4
- thiamine salvage I: 2, 2
- aminopropanol phosphate biosynthesis II: 2, 1
- trehalose biosynthesis I: 2, 2
- teichuronic acid biosynthesis (B. subtilis 168): 2, 2
- UDP-N-acetyl-alpha-D-mannosaminouronate biosynthesis: 2, 2
- xanthine and xanthosine salvage: 2, 2
- D-xylose degradation I: 2, 2
- L-carnitine degradation III: 1, 1
- L-malate degradation II: 1, 1
- phosphatidate biosynthesis (yeast): 1, 1
- anthranilate degradation I (aerobic): 1, 1
- 2-nitrobenzoate degradation II: 1, 1
- NADPH to cytochrome c oxidase via plastocyanin: 1, 1
- formate oxidation to CO2: 1, 3
- fructose degradation: 1, 1
- cyclopropane fatty acid (CFA) biosynthesis: 1, 1
- tRNA splicing I: 1, 1
- NAD biosynthesis III (from nicotinamide): 1, 1
- NAD salvage pathway IV (from nicotinamide riboside): 1, 1
- malonate decarboxylase activation: 1, 1
- quinate degradation I: 1, 1
- quinate degradation II: 1, 1
- gallate biosynthesis: 1, 1
- mannosylglycerate biosynthesis I: 1, 1
- cellulose and hemicellulose degradation (cellulolosome): 1, 1
- (1,4)-beta-D-xylan degradation: 1, 1
- vancomycin resistance II: 1, 1
- 2,2'-dihydroxybiphenyl degradation: 1, 1
- 2,3-dihydroxybenzoate degradation: 1, 1
- catechol degradation to 2-hydroxypentadienoate II: 1, 1
- 4-amino-3-hydroxybenzoate degradation: 1, 1
- 2-nitrobenzoate degradation I: 1, 1
- 3-chlorocatechol degradation III (meta pathway): 1, 1
- 2-aminophenol degradation: 1, 1
- protocatechuate degradation III (para-cleavage pathway): 1, 1
- orthanilate degradation: 1, 1
- 2-amino-3-carboxymuconate semialdehyde degradation to 2-hydroxypentadienoate: 1, 1
- 8-amino-7-oxononanoate biosynthesis III: 1, 2
- sulfoacetaldehyde degradation IV: 1, 3
- triethylamine degradation: 1, 3
- 2-aminoethylphosphonate degradation I: 1, 3
- pyruvate fermentation to acetate III: 1, 1
- acetate and ATP formation from acetyl-CoA II: 1, 1
- acetate conversion to acetyl-CoA: 1, 1
- cis-genanyl-CoA degradation: 1, 1
- glycine degradation (Stickland reaction): 1, 3
- pyruvate fermentation to (R)-acetoin II: 1, 6
- polyhydroxybutanoate biosynthesis: 1, 5
- pyruvate fermentation to acetone: 1, 5
- isopropanol biosynthesis (engineered): 1, 5
- acetoacetate degradation (to acetyl CoA): 1, 5
- fatty acid biosynthesis initiation (type I): 1, 3
- jadomycin biosynthesis: 1, 3
- phosphate acquisition: 1, 2
- N-acetylneuraminate and N-acetylmannosamine degradation II: 1, 1
- 4-aminobenzoate biosynthesis II: 1, 1
- L-alanine degradation I: 1, 2
- PWY-8072: 1, 2
- ansatrienin biosynthesis: 1, 2
- acetaldehyde biosynthesis I: 1, 5
- melibiose degradation: 1, 1
- putrescine degradation V: 1, 1
- putrescine degradation I: 1, 1
- adenosine nucleotides degradation III: 1, 1
- 4-hydroxy-2(1H)-quinolone biosynthesis: 1, 2
- acridone alkaloid biosynthesis: 1, 2
- L-arginine degradation IV (arginine decarboxylase/agmatine deiminase pathway): 1, 2
- arginine dependent acid resistance: 1, 2
- putrescine biosynthesis II: 1, 2
- L-asparagine biosynthesis II: 1, 2
- L-asparagine biosynthesis I: 1, 1
- L-aspartate biosynthesis: 1, 1
- L-aspartate degradation I: 1, 1
- L-asparagine degradation I: 1, 2
- beta-alanine biosynthesis III: 1, 1
- ATP biosynthesis: 1, 10
- glycine betaine biosynthesis II (Gram-positive bacteria): 1, 1
- lactose degradation III: 1, 1
- L-isoleucine degradation I: 1, 1
- PWY-8184: 1, 1
- L-isoleucine degradation II: 1, 1
- anteiso-branched-chain fatty acid biosynthesis: 1, 1
- L-leucine degradation IV (Stickland reaction): 1, 1
- odd iso-branched-chain fatty acid biosynthesis: 1, 1
- L-leucine degradation III: 1, 1
- L-leucine degradation V (oxidative Stickland reaction): 1, 1
- L-valine degradation III (oxidative Stickland reaction): 1, 1
- L-valine degradation II: 1, 1
- L-valine degradation I: 1, 1
- even iso-branched-chain fatty acid biosynthesis: 1, 1
- 3-chlorocatechol degradation II (ortho): 1, 1
- 4-chlorocatechol degradation: 1, 1
- methanol oxidation to formaldehyde IV: 1, 2
- cellulose biosynthesis: 1, 2
- bacilysin biosynthesis: 1, 2
- L-phenylalanine biosynthesis II: 1, 2
- salinosporamide A biosynthesis: 1, 2
- L-tyrosine biosynthesis II: 1, 2
- L-tyrosine biosynthesis III: 1, 2
- UTP and CTP dephosphorylation II: 1, 1
- starch degradation IV: 1, 1
- pyrimidine nucleobases salvage II: 1, 1
- D-arabinose degradation II: 1, 1
- alginate degradation: 1, 1
- phosphatidate metabolism, as a signaling molecule: 1, 1
- 1,4-dichlorobenzene degradation: 1, 1
- NADH to dimethyl sulfoxide electron transfer: 1, 3
- PWY-8274: 1, 2
- L-alanine degradation II (to D-lactate): 1, 2
- PWY-8188: 1, 2
- demethylmenaquinol-8 biosynthesis I: 1, 1
- fatty acid beta-oxidation III (unsaturated, odd number): 1, 3
- colibactin biosynthesis: 1, 2
- shinorine biosynthesis: 1, 2
- methyl phomopsenoate biosynthesis: 1, 1
- sucrose degradation VII (sucrose 3-dehydrogenase): 1, 2
- nicotine degradation I (pyridine pathway): 1, 2
- 4-aminobutanoate degradation II: 1, 2
- 4-aminobutanoate degradation V: 1, 2
- D-galactarate degradation II: 1, 1
- GDP-D-rhamnose biosynthesis: 1, 1
- GDP-6-deoxy-D-talose biosynthesis: 1, 1
- GDP-D-perosamine biosynthesis: 1, 1
- GDP-N-formyl-alpha-D-perosamine biosynthesis: 1, 1
- GDP-mycosamine biosynthesis: 1, 1
- PWY-8225: 1, 1
- 2-O-alpha-mannosyl-D-glycerate degradation: 1, 2
- D-glucarate degradation II: 1, 2
- trehalose degradation IV: 1, 1
- L-idonate degradation: 1, 1
- D-gluconate degradation: 1, 1
- chitin degradation I (archaea): 1, 1
- L-glutamine degradation II: 1, 2
- glutaminyl-tRNAgln biosynthesis via transamidation: 1, 10
- L-asparagine biosynthesis III (tRNA-dependent): 1, 10
- L-glutamine degradation I: 1, 10
- ammonia assimilation cycle I: 1, 1
- ammonia assimilation cycle II: 1, 1
- L-glutamine biosynthesis I: 1, 1
- ergothioneine biosynthesis I (bacteria): 1, 2
- homoglutathione biosynthesis: 1, 2
- L-glutamate degradation IX (via 4-aminobutanoate): 1, 2
- L-glutamate biosynthesis III: 1, 3
- glycerol degradation V: 1, 1
- glycerol degradation II: 1, 1
- ethylene glycol degradation: 1, 1
- glycolate and glyoxylate degradation III: 1, 2
- glycine betaine degradation II (mammalian): 1, 1
- glycine biosynthesis I: 1, 1
- ipsdienol biosynthesis: 1, 1
- linalool biosynthesis I: 1, 1
- geranyl diphosphate biosynthesis: 1, 1
- (3R)-linalool biosynthesis: 1, 1
- (3S)-linalool biosynthesis: 1, 1
- viridicatumtoxin biosynthesis: 1, 1
- glutathionylspermidine biosynthesis: 1, 1
- preQ0 biosynthesis: 1, 1
- tetrahydromonapterin biosynthesis: 1, 1
- L-arginine degradation X (arginine monooxygenase pathway): 1, 2
- guanine and guanosine salvage III: 1, 1
- guanine and guanosine salvage II: 1, 2
- 6-hydroxymethyl-dihydropterin diphosphate biosynthesis V (Pyrococcus): 1, 1
- heme a biosynthesis: 1, 1
- acyl carrier protein activation: 1, 2
- L-methionine salvage from L-homocysteine: 1, 1
- hydrogen production VI: 1, 6
- hydrogen production III: 1, 6
- L-glutamate degradation VII (to butanoate): 1, 6
- hydrogen production VIII: 1, 6
- L-serine biosynthesis II: 1, 1
- salicylate biosynthesis I: 1, 2
- Kdo transfer to lipid IVA I: 1, 1
- Kdo transfer to lipid IVA II: 1, 1
- lactose degradation II: 1, 2
- L-rhamnose degradation II: 1, 2
- L-lactaldehyde degradation (aerobic): 1, 2
- L-lactaldehyde degradation (anaerobic): 1, 1
- hydrogen sulfide biosynthesis II (mammalian): 1, 1
- desferrioxamine B biosynthesis: 1, 2
- lupanine biosynthesis: 1, 2
- aminopropylcadaverine biosynthesis: 1, 2
- bisucaberin biosynthesis: 1, 2
- L-lysine degradation X: 1, 2
- L-lysine degradation I: 1, 2
- desferrioxamine E biosynthesis: 1, 2
- PWY0-1601: 1, 2
- fatty acid biosynthesis (plant mitochondria): 1, 1
- mupirocin biosynthesis: 1, 1
- D-xylose degradation IV: 1, 2
- L-arabinose degradation IV: 1, 2
- mannitol degradation I: 1, 1
- mannitol degradation II: 1, 1
- PWY3O-1743: 1, 1
- mannitol biosynthesis: 1, 1
- L-cysteine degradation III: 1, 1
- L-histidine degradation III: 1, 1
- propanoyl CoA degradation I: 1, 1
- S-methyl-5'-thioadenosine degradation IV: 1, 1
- S-methyl-5'-thioadenosine degradation I: 1, 1
- myo-inositol biosynthesis: 1, 2
- (Kdo)2-lipid A biosynthesis I: 1, 1
- N-acetylglucosamine degradation II: 1, 1
- PWY-8148: 1, 1
- mitochondrial NADPH production (yeast): 1, 1
- NADH to cytochrome bo oxidase electron transfer I: 1, 7
- Fe(II) oxidation: 1, 7
- CMP-N-acetylneuraminate biosynthesis I (eukaryotes): 1, 1
- aldoxime degradation: 1, 1
- L-ornithine degradation II (Stickland reaction): 1, 1
- putrescine biosynthesis III: 1, 2
- syringate degradation: 1, 3
- protocatechuate degradation I (meta-cleavage pathway): 1, 3
- methylgallate degradation: 1, 3
- chloramphenicol biosynthesis: 1, 2
- superpathway of coenzyme A biosynthesis III (mammals): 1, 1
- phosphopantothenate biosynthesis II: 1, 1
- Methanobacterium thermoautotrophicum biosynthetic metabolism: 1, 1
- sucrose biosynthesis III: 1, 1
- D-sorbitol biosynthesis I: 1, 1
- phenylethanol degradation: 1, 1
- phenylethylamine degradation II: 1, 1
- styrene degradation: 1, 1
- sulfoacetaldehyde degradation I: 1, 3
- sulfolactate degradation II: 1, 3
- superpathway of phospholipid biosynthesis II (plants): 1, 1
- CDP-6-deoxy-D-gulose biosynthesis: 1, 1
- streptomycin biosynthesis: 1, 1
- phospholipases: 1, 1
- 3-dimethylallyl-4-hydroxybenzoate biosynthesis: 1, 1
- beta-alanine biosynthesis II: 1, 1
- (S)-propane-1,2-diol degradation: 1, 3
- PRPP biosynthesis: 1, 1
- 4-amino-2-methyl-5-diphosphomethylpyrimidine biosynthesis: 1, 1
- superpathway of glycolysis, pyruvate dehydrogenase, TCA, and glyoxylate bypass: 1, 2
- reductive monocarboxylic acid cycle: 1, 3
- dimethylsulfoniopropanoate biosynthesis III (algae and phytoplankton): 1, 1
- L-homomethionine biosynthesis: 1, 1
- acrylonitrile degradation I: 1, 2
- NADH to fumarate electron transfer: 1, 4
- roseoflavin biosynthesis: 1, 1
- ribose phosphorylation: 1, 1
- putrescine degradation III: 1, 1
- L-phenylalanine degradation VI (Stickland reaction): 1, 2
- phenylacetate degradation II (anaerobic): 1, 1
- penicillin G and penicillin V biosynthesis: 1, 1
- L-glutamate degradation XI (reductive Stickland reaction): 1, 1
- superpathway of sulfide oxidation (Acidithiobacillus ferrooxidans): 1, 0
- D-myo-inositol (1,4,5)-trisphosphate degradation: 1, 2
- benzoate biosynthesis I (CoA-dependent, beta-oxidative): 1, 1
- salicortin biosynthesis: 1, 1
- 8-amino-7-oxononanoate biosynthesis II: 1, 2
- 8-amino-7-oxononanoate biosynthesis IV: 1, 2
- pyruvate to cytochrome bo oxidase electron transfer: 1, 1
- coenzyme M biosynthesis II: 1, 1
- (R)-cysteate degradation: 1, 1
- sulfolactate degradation III: 1, 1
- acetan biosynthesis: 1, 1
- xanthan biosynthesis: 1, 1
- hydrogen production V: 1, 6
- starch degradation II: 1, 1
- thiamine diphosphate biosynthesis III (Staphylococcus): 1, 1
- chitin degradation III (Serratia): 1, 1
- 4-hydroxyacetophenone degradation: 1, 1
- heptadecane biosynthesis: 1, 1
- L-phenylalanine degradation V: 1, 2
- tunicamycin biosynthesis: 1, 2
- L-arginine degradation I (arginase pathway): 1, 1
- baicalein degradation (hydrogen peroxide detoxification): 1, 1
- 7-(3-amino-3-carboxypropyl)-wyosine biosynthesis: 1, 1
- methylwyosine biosynthesis: 1, 1
- L-ascorbate biosynthesis IV (animals, D-glucuronate pathway): 1, 0
- D-glucuronate degradation I: 1, 0
- UDP-alpha-D-glucuronate biosynthesis (from myo-inositol): 1, 0
- L-ascorbate biosynthesis VII (plants, D-galacturonate pathway): 1, 0
- L-ascorbate biosynthesis V (euglena, D-galacturonate pathway): 1, 0
- D-galacturonate degradation IV: 1, 0
- UDP-alpha-D-galacturonate biosynthesis II (from D-galacturonate): 1, 0
- D-arabinose degradation III: 1, 0
- lincomycin A biosynthesis: 1, 0
- (5R)-carbapenem carboxylate biosynthesis: 1, 1
- iron reduction and absorption: 1, 0
- cyclic electron flow: 1, 1
- Rapoport-Luebering glycolytic shunt: 1, 2
- glycerol-3-phosphate to hydrogen peroxide electron transport: 1, 3
- starch degradation I: 1, 3
- ursodeoxycholate biosynthesis (bacteria): 1, 1
- 5-hexynoate biosynthesis: 1, 1
- L-cysteine biosynthesis II (tRNA-dependent): 1, 1
- phylloquinol biosynthesis: 1, 1
- echinomycin and triostin A biosynthesis: 1, 1
- matairesinol biosynthesis: 1, 1
- sesamin biosynthesis: 1, 1
- justicidin B biosynthesis: 1, 1
- superpathway of thiosulfate metabolism (Desulfovibrio sulfodismutans): 1, 1
- sulfur oxidation IV (intracellular sulfur): 1, 1
- superpathway of tetrathionate reduction (Salmonella typhimurium): 1, 1
- lupulone and humulone biosynthesis: 1, 1
- colupulone and cohumulone biosynthesis: 1, 1
- adlupulone and adhumulone biosynthesis: 1, 1
- 5-oxo-L-proline metabolism: 1, 0
- sulfide oxidation IV (metazoa): 1, 2
- 5-hydroxybenzimidazolyl adenosylcobamide biosynthesis from adenosylcobinamide-GDP: 1, 1
- 5-methoxybenzimidazolyl adenosylcobamide biosynthesis from adenosylcobinamide-GDP: 1, 1
- 5-methoxy-6-methylbenzimidazolyl adenosylcobamide biosynthesis from adenosylcobinamide-GDP: 1, 1
- petrobactin biosynthesis: 1, 2
- periplasmic disulfide bond formation: 1, 1
- cellulose degradation II (fungi): 1, 2
- D-gulosides conversion to D-glucosides: 1, 8
- toluene degradation II (aerobic) (via 4-methylcatechol): 1, 1
- arsenite methylation (bacterial): 1, 0
- arsenic detoxification (mammals): 1, 0
- pectin degradation I: 1, 1
- succinoglycan biosynthesis: 1, 1
- 9-decynoate biosynthesis: 1, 1
- cytidylyl molybdenum cofactor sulfurylation: 1, 1
- cyanophycin metabolism: 1, 1
- acrylate degradation II: 1, 1
- Kdo transfer to lipid IVA (P. gingivalis): 1, 1
- xanthommatin biosynthesis: 1, 1
- acetoin degradation: 1, 2
- ammonia oxidation III: 1, 0
- 3-oxoadipate degradation: 1, 2
- trehalose biosynthesis V: 1, 1
- acetaldehyde biosynthesis II: 1, 1
- beta-alanine biosynthesis I: 1, 1
- beta-alanine biosynthesis IV: 1, 1
- spermine and spermidine degradation II: 1, 0
- gamma-glutamyl cycle: 1, 1
- fluorene degradation I: 1, 0
- carbazole degradation: 1, 0
- sterculate biosynthesis: 1, 1
- L-histidine degradation V: 1, 1
- glycogen biosynthesis II (from UDP-D-Glucose): 1, 1
- 2-oxoisovalerate decarboxylation to isobutanoyl-CoA: 1, 1
- long-chain fatty acid activation: 1, 1
- wax esters biosynthesis II: 1, 1
- alkane biosynthesis II: 1, 1
- oleate beta-oxidation (isomerase-dependent, yeast): 1, 2
- bis(tungstenpterin) cofactor biosynthesis: 1, 1
- aromatic biogenic amine degradation (bacteria): 1, 1
- betanidin degradation: 1, 1
- methylglyoxal degradation VI: 1, 1
- 4-nitrotoluene degradation II: 1, 1
- alliin metabolism: 1, 0
- propanethial S-oxide biosynthesis: 1, 0
- (Z)-phenylmethanethial S-oxide biosynthesis: 1, 0
- ethiin metabolism: 1, 0
- methiin metabolism: 1, 0
- PWY-8120: 1, 1
- octaprenyl diphosphate biosynthesis: 1, 1
- ubiquinol-7 biosynthesis (prokaryotic): 1, 1
- ubiquinol-10 biosynthesis (prokaryotic): 1, 1
- plastoquinol-9 biosynthesis II: 1, 1
- ubiquinol-9 biosynthesis (prokaryotic): 1, 1
- dibenzothiophene desulfurization: 1, 3
- stearate biosynthesis I (animals and fungi): 1, 1
- ceramide and sphingolipid recycling and degradation (yeast): 1, 1
- sphingosine and sphingosine-1-phosphate metabolism: 1, 1
- linoleate biosynthesis II (animals): 1, 1
- oleate biosynthesis I (plants): 1, 1
- dimethylsulfoniopropanoate biosynthesis I (Wollastonia): 1, 1
- dimethylsulfoniopropanoate biosynthesis II (Spartina): 1, 1
- arsenic detoxification (plants): 1, 1
- arsenate detoxification III: 1, 1
- 3,5-dichlorocatechol degradation: 1, 1
- 3-chlorocatechol degradation I (ortho): 1, 1
- 4,5-dichlorocatechol degradation: 1, 1
- 3,4,6-trichlorocatechol degradation: 1, 1
- DIBOA-glucoside biosynthesis: 1, 2
- guanylyl molybdenum cofactor biosynthesis: 1, 2
- taurine degradation IV: 1, 1
- tRNA-uridine 2-thiolation (yeast mitochondria): 1, 1
- tRNA-uridine 2-thiolation (thermophilic bacteria): 1, 1
- tRNA-uridine 2-thiolation (cytoplasmic): 1, 1
- L-alanine biosynthesis III: 1, 1
- tRNA-uridine 2-thiolation (mammalian mitochondria): 1, 1
- methanol oxidation to carbon dioxide: 1, 2
- nitrate reduction VIII (dissimilatory): 1, 9
- hydrogen oxidation I (aerobic): 1, 2
- GDP-D-glycero-alpha-D-manno-heptose biosynthesis: 1, 1
- candicidin biosynthesis: 1, 3
- cyanuric acid degradation I: 1, 0
- urea degradation I: 1, 0
- cyanuric acid degradation II: 1, 0
- glycerol-3-phosphate to cytochrome bo oxidase electron transfer: 1, 4
- NADH to trimethylamine N-oxide electron transfer: 1, 2
- NADH to cytochrome bd oxidase electron transfer II: 1, 5
- pseudouridine degradation: 1, 11
- autoinducer AI-2 degradation: 1, 1
- cis-zeatin biosynthesis: 1, 1
- alkylnitronates degradation: 1, 2
- 5'-deoxyadenosine degradation II: 1, 1
- methylphosphonate degradation II: 1, 7
- chitobiose degradation: 1, 5
- proline to cytochrome bo oxidase electron transfer: 1, 1
- caffeine degradation III (bacteria, via demethylation): 1, 2
- theophylline degradation: 1, 2
- lipoate biosynthesis and incorporation III (Bacillus): 1, 1
- lipoate biosynthesis and incorporation I: 1, 1
- actinorhodin biosynthesis: 1, 1
- succinate to chytochrome c oxidase via cytochrome c6: 1, 4
- succinate to plastoquinol oxidase: 1, 4
- succinate to cytochrome c oxidase via plastocyanin: 1, 4
- hypotaurine degradation: 1, 1
- leukotriene biosynthesis: 1, 1
- indole-3-acetate biosynthesis III (bacteria): 1, 2
- indole-3-acetate biosynthesis IV (bacteria): 1, 2
- 2'-deoxymugineic acid phytosiderophore biosynthesis: 1, 1
- S-adenosyl-L-methionine biosynthesis: 1, 1
- L-methionine degradation I (to L-homocysteine): 1, 1
- ethylene biosynthesis I (plants): 1, 1
- spermine biosynthesis: 1, 1
- sedoheptulose bisphosphate bypass: 1, 2
- D-cycloserine biosynthesis: 1, 1
- N-3-oxalyl-L-2,3-diaminopropanoate biosynthesis: 1, 1
- L-sorbose degradation: 1, 1
- D-sorbitol degradation II: 1, 1
- indolmycin biosynthesis: 1, 0
- pyruvate fermentation to acetate VI: 1, 2
- succinate to cytochrome bo oxidase electron transfer: 1, 4
- aerobic respiration II (cytochrome c) (yeast): 1, 4
- N-methylpyrrolidone degradation: 1, 1
- 4-aminobutanoate degradation IV: 1, 1
- assimilatory sulfate reduction II: 1, 2
- sulfite oxidation III: 1, 2
- lactose and galactose degradation I: 1, 4
- thiamine diphosphate biosynthesis IV (eukaryotes): 1, 1
- acyl-CoA hydrolysis: 1, 3
- thioredoxin pathway: 1, 1
- thiosulfate disproportionation IV (rhodanese): 1, 2
- L-threonine degradation V: 1, 3
- glycine biosynthesis IV: 1, 1
- trehalose biosynthesis III: 1, 1
- indole-3-acetate biosynthesis VI (bacteria): 1, 1
- L-tryptophan degradation IV (via indole-3-lactate): 1, 1
- L-tryptophan degradation XIII (Stickland reaction): 1, 1
- L-tryptophan degradation VIII (to tryptophol): 1, 1
- L-tyrosine degradation II: 1, 2
- L-tyrosine degradation I: 1, 2
- atromentin biosynthesis: 1, 2
- L-tyrosine degradation III: 1, 2
- 4-hydroxyphenylpyruvate biosynthesis: 1, 2
- L-tyrosine degradation V (Stickland reaction): 1, 2
- rosmarinic acid biosynthesis I: 1, 2
- (S)-reticuline biosynthesis I: 1, 2
- 4-hydroxybenzoate biosynthesis I (eukaryotes): 1, 2
- L-tyrosine degradation IV (to 4-methylphenol): 1, 2
- UDP-alpha-D-xylose biosynthesis: 1, 1
- UDP-N-acetyl-D-galactosamine biosynthesis I: 1, 1
- Escherichia coli serotype O:85/Salmonella enterica serotype O:17 O antigen biosynthesis: 1, 1
- poly(ribitol phosphate) wall teichoic acid biosynthesis I (B. subtilis): 1, 1
- poly(3-O-beta-D-glucopyranosyl-N-acetylgalactosamine 1-phosphate) wall teichoic acid biosynthesis: 1, 1
- Escherichia coli serotype O:1B/Salmonella enterica serotype O:42 O antigen biosynthesis: 1, 1
- Salmonella enterica serotype O:54 O antigen biosynthesis: 1, 1
- poly(glycerol phosphate) wall teichoic acid biosynthesis: 1, 1
- poly(ribitol phosphate) wall teichoic acid biosynthesis II (S. aureus): 1, 1
- mycolyl-arabinogalactan-peptidoglycan complex biosynthesis: 1, 2
- UDP-alpha-D-galactose biosynthesis: 1, 2
- colanic acid building blocks biosynthesis: 1, 2
- superpathway of UDP-glucose-derived O-antigen building blocks biosynthesis: 1, 2
- UDP-alpha-D-glucuronate biosynthesis (from UDP-glucose): 1, 1
- pyrimidine nucleobases salvage I: 1, 1
- allantoin degradation to glyoxylate II: 1, 1
- allantoin degradation to glyoxylate III: 1, 1
- allantoin degradation to glyoxylate I: 1, 1
- heme b biosynthesis IV (Gram-positive bacteria): 1, 1
- D-arabitol degradation: 1, 1
- xylitol degradation: 1, 1